Cofactor and Prosthetic Group Biosynthesis in Oceanobacillus jeddahense S5
Subsystem of EMBL GEMs Oceanobacillus jeddahense S5, a genome-scale metabolic model of Oceanobacillus jeddahense S5. It holds 92 reactions and 83 genes.
The model file names no subsystems; reactions are grouped by the subsystem or pathway that their identifiers have in BiGG, VMH, KEGG or MetaCyc, so a group may be only a fragment of its pathway.

1. 4-Hydroxy-L-threonine kinase, EC 2.7.1
   4-Hydroxy-L-threonine + ATP => ADP + H+ + O-Phospho-4-hydroxy-L-threonine  (cytosol)

2. O-Phospho-4-hydroxy-L-threonine:2-oxoglutarate aminotransferase, EC 2.6.1.52
   L-Glutamate + 2-Oxo-3-hydroxy-4-phosphobutanoate <=> 2-Oxoglutarate + O-Phospho-4-hydroxy-L-threonine  (cytosol)

3. Pyridoxine 5'-phosphate synthase
   1-deoxy-D-xylulose 5-phosphate + Nicotinamide adenine dinucleotide + O-Phospho-4-hydroxy-L-threonine => CO2 + H+ + 2 H2O + Nicotinamide adenine dinucleotide - reduced + Pyridoxine 5'-phosphate + Phosphate  (cytosol)
   Genes: WP_040981964.1

4. Pyridoxine 5'-phosphate oxidase, EC 1.4.3.5
   O2 + Pyridoxine 5'-phosphate => Hydrogen peroxide + Pyridoxal 5'-phosphate  (cytosol)
   Genes: WP_040983788.1

5. D-alanine transaminase
   D-Alanine + Pyridoxal 5'-phosphate => Pyridoxamine 5'-phosphate + Pyruvate  (cytosol)

6. Hypothetical enyme, EC 3.1.3.74
   H2O + Pyridoxamine 5'-phosphate => Phosphate + Pyridoxamine  (cytosol)
   Genes: WP_040978898.1 or WP_040979021.1

7. 1-deoxy-D-xylulose 5-phosphate synthase, EC 2.2.1.7
   Glyceraldehyde 3-phosphate + H+ + Pyruvate => CO2 + 1-deoxy-D-xylulose 5-phosphate  (cytosol)

8. 1-deoxy-D-xylulose reductoisomerase, EC 1.1.1.267
   1-deoxy-D-xylulose 5-phosphate + H+ + Nicotinamide adenine dinucleotide phosphate - reduced => 2-C-methyl-D-erythritol 4-phosphate + Nicotinamide adenine dinucleotide phosphate  (cytosol)
   Genes: WP_040977813.1

9. 2-C-methyl-D-erythritol 4-phosphate cytidylyltransferase, EC 2.7.7.60
   2-C-methyl-D-erythritol 4-phosphate + CTP + H+ => 4-(cytidine 5'-diphospho)-2-C-methyl-D-erythritol + Diphosphate  (cytosol)

10. 4-(cytidine 5'-diphospho)-2-C-methyl-D-erythritol kinase, EC 2.7.1.148
   4-(cytidine 5'-diphospho)-2-C-methyl-D-erythritol + ATP => 2-phospho-4-(cytidine 5'-diphospho)-2-C-methyl-D-erythritol + ADP + H+  (cytosol)
   Genes: WP_040977644.1

11. 2-C-methyl-D-erythritol 2,4-cyclodiphosphate synthase, EC 4.6.1.12
   2-phospho-4-(cytidine 5'-diphospho)-2-C-methyl-D-erythritol => 2-C-methyl-D-erythritol 2,4-cyclodiphosphate + CMP  (cytosol)

12. 2C-methyl-D-erythritol 2,4 cyclodiphosphate dehydratase
   2-C-methyl-D-erythritol 2,4-cyclodiphosphate + Nicotinamide adenine dinucleotide - reduced => 1-hydroxy-2-methyl-2-(E)-butenyl 4-diphosphate + H2O + Nicotinamide adenine dinucleotide  (cytosol)
   Genes: WP_040983023.1

13. 1-hydroxy-2-methyl-2-(E)-butenyl 4-diphosphate reductase (dmpp), EC 1.17.1.2
   H+ + 1-hydroxy-2-methyl-2-(E)-butenyl 4-diphosphate + Nicotinamide adenine dinucleotide - reduced => Dimethylallyl diphosphate + H2O + Nicotinamide adenine dinucleotide  (cytosol)
   Genes: WP_040981426.1

14. Dimethylallyltranstransferase, EC 2.5.1.1
   Dimethylallyl diphosphate + Isopentenyl diphosphate => Geranyl diphosphate + Diphosphate  (cytosol)
   Genes: WP_040979258.1 or WP_040985346.1

15. Geranyltranstransferase, EC 2.5.1.10
   Geranyl diphosphate + Isopentenyl diphosphate => Farnesyl diphosphate + Diphosphate  (cytosol)
   Genes: WP_040979258.1 or WP_040985346.1

16. Octaprenyl pyrophosphate synthase, EC 2.5.1.90
   Farnesyl diphosphate + 5 Isopentenyl diphosphate => All-trans-Octaprenyl diphosphate + 5 Diphosphate  (cytosol)

17. 1,4-dihydroxy-2-naphthoate octaprenyltransferase
   1,4-Dihydroxy-2-naphthoate + All-trans-Octaprenyl diphosphate => 2-Demethylmenaquinone 8 + CO2 + H+ + Diphosphate  (cytosol)
   Genes: WP_040979049.1

18. Isopentenyl-diphosphate D-isomerase, EC 5.3.3.2
   Isopentenyl diphosphate <=> Dimethylallyl diphosphate  (cytosol)
   Genes: WP_040983502.1

19. 1-hydroxy-2-methyl-2-(E)-butenyl 4-diphosphate reductase (ipdp), EC 1.17.1.2
   H+ + 1-hydroxy-2-methyl-2-(E)-butenyl 4-diphosphate + Nicotinamide adenine dinucleotide - reduced => H2O + Isopentenyl diphosphate + Nicotinamide adenine dinucleotide  (cytosol)
   Genes: WP_040981426.1

20. Thiazole phosphate synthesis
   ATP + Dehydroglycine + 1-deoxy-D-xylulose 5-phosphate + H+ + IscS with bound sulfur + Nicotinamide adenine dinucleotide phosphate - reduced => 4-Methyl-5-(2-phosphoethyl)-thiazole + AMP + CO2 + 2 H2O + IscS sulfur acceptor protein + Nicotinamide adenine dinucleotide phosphate + Diphosphate  (cytosol)
   Genes: WP_040979441.1 and WP_040979442.1 and WP_040979444.1 and WP_040981607.1

21. Thiamine-phosphate diphosphorylase, EC 2.5.1.3
   2-Methyl-4-amino-5-hydroxymethylpyrimidine diphosphate + 4-Methyl-5-(2-phosphoethyl)-thiazole + H+ => Diphosphate + Thiamin monophosphate  (cytosol)
   Genes: WP_040983357.1 or WP_052400964.1

22. Thiamine-phosphate kinase, EC 2.7.4.16
   ATP + Thiamin monophosphate => ADP + Thiamine diphosphate  (cytosol)
   Genes: WP_040983871.1

23. Acidphosphatase, EC 3.1.3.2
   2 H2O + Thiamine diphosphate => H+ + 2 Phosphate + Thiamin  (cytosol)

24. ISC Cysteine desulfuration
   L-Cysteine + IscS sulfur acceptor protein => L-Alanine + IscS with bound sulfur  (cytosol)
   Genes: WP_040981607.1

25. Pyridoxal 5-phosphate phosphatase, EC 3.1.3.74
   H2O + Pyridoxal 5'-phosphate => Phosphate + Pyridoxal  (cytosol)
   Genes: WP_040978109.1 or WP_040978794.1 or WP_040978898.1 or WP_040979021.1 or WP_040984097.1

26. Pyridoxal kinase, EC 2.7.1.35
   ATP + Pyridoxal => ADP + H+ + Pyridoxal 5'-phosphate  (cytosol)

27. Pyridoxine 5-phosphate phosphatase, EC 3.1.3.74
   H2O + Pyridoxine 5'-phosphate => Phosphate + Pyridoxine  (cytosol)
   Genes: WP_040978109.1 or WP_040978898.1 or WP_040979021.1

28. 4-amino-4-deoxychorismate synthase, EC 2.6.1.85
   Chorismate + L-Glutamine => 4-amino-4-deoxychorismate + L-Glutamate  (cytosol)
   Genes: WP_040983976.1

29. 4-aminobenzoate synthase, EC 4.1.3.38
   4-amino-4-deoxychorismate => 4-Aminobenzoate + H+ + Pyruvate  (cytosol)
   Genes: WP_040981586.1 or WP_040983976.1

30. Dihydropteroate synthase, EC 2.5.1.15
   4-Aminobenzoate + 6-hydroxymethyl-dihydropterin pyrophosphate => Dihydropteroate + Diphosphate  (cytosol)
   Genes: WP_081922140.1

31. Dihydrofolate synthase, EC 6.3.2.17
   ATP + Dihydropteroate + L-Glutamate => ADP + 7,8-Dihydrofolate + H+ + Phosphate  (cytosol)
   Genes: WP_040981680.1

32. Dihydrofolate reductase, EC 1.5.1.3
   7,8-Dihydrofolate + H+ + Nicotinamide adenine dinucleotide phosphate - reduced <=> Nicotinamide adenine dinucleotide phosphate + 5,6,7,8-Tetrahydrofolate  (cytosol)
   Genes: WP_040981325.1

33. Glutamyl-tRNA synthetase, EC 6.1.1.24
   ATP + L-Glutamate + TRNA (Glu) => AMP + L-Glutamyl-tRNA(Glu) + Diphosphate  (cytosol)
   Genes: WP_040985136.1

34. Glutamyl-tRNA reductase, EC 1.2.1.70
   L-Glutamyl-tRNA(Glu) + H+ + Nicotinamide adenine dinucleotide phosphate - reduced => L-Glutamate 1-semialdehyde + Nicotinamide adenine dinucleotide phosphate + TRNA (Glu)  (cytosol)
   Genes: WP_040981704.1

35. Glutamate-1-semialdehyde aminotransferase, EC 5.4.3.8
   L-Glutamate 1-semialdehyde <=> 5-Amino-4-oxopentanoate  (cytosol)
   Genes: WP_040981696.1 or WP_040982541.1 or WP_040984578.1

36. Porphobilinogen synthase, EC 4.2.1.24
   2 5-Amino-4-oxopentanoate => H+ + 2 H2O + Porphobilinogen  (cytosol)
   Genes: WP_040981698.1

37. Hydroxymethylbilane synthase, EC 4.3.1.8
   H2O + 4 Porphobilinogen => Hydroxymethylbilane + 4 Ammonium  (cytosol)
   Genes: WP_040981702.1

38. Uroporphyrinogen-III synthase, EC 4.2.1.75
   Hydroxymethylbilane => H2O + Uroporphyrinogen III  (cytosol)
   Genes: WP_040981700.1

39. Uroporphyrinogen decarboxylase (uroporphyrinogen III), EC 4.1.1.37
   4 H+ + Uroporphyrinogen III => 4 CO2 + Coproporphyrinogen III  (cytosol)
   Genes: WP_040981935.1

40. Coproporphyrinogen oxidase (O2 required), EC 1.3.3.3
   Coproporphyrinogen III + 2 H+ + O2 => 2 CO2 + 2 H2O + Protoporphyrinogen IX  (cytosol)
   Genes: WP_040980296.1

41. Protoporphyrinogen oxidase (aerobic), EC 1.3.3.4
   1.5 O2 + Protoporphyrinogen IX => 3 H2O + Protoporphyrin  (cytosol)
   Genes: WP_040978248.1 or WP_040981931.1

42. Ferrochelatase, EC 4.99.1.1
   Fe2+ + Protoporphyrin => 2 H+ + Protoheme  (cytosol)

43. 5-amino-6-(5-phosphoribosylamino)uracil reductase, EC 1.1.1.193
   5-Amino-6-(5'-phosphoribosylamino)uracil + H+ + Nicotinamide adenine dinucleotide phosphate - reduced => 5-Amino-6-(5'-phosphoribitylamino)uracil + Nicotinamide adenine dinucleotide phosphate  (cytosol)
   Genes: WP_052400719.1

44. Pyrimidine phosphatase, EC 3.1.3.-
   5-Amino-6-(5'-phosphoribitylamino)uracil + H2O => 4-(1-D-Ribitylamino)-5-aminouracil + Phosphate  (cytosol)

45. Riboflavin synthase, EC 2.5.1.78
   4-(1-D-Ribitylamino)-5-aminouracil + 3,4-dihydroxy-2-butanone 4-phosphate => 6,7-Dimethyl-8-(1-D-ribityl)lumazine + 2 H2O + Phosphate  (cytosol)
   Genes: WP_040979460.1 or (WP_040979458.1 and WP_040979460.1)

46. Riboflavin synthase, EC 2.5.1.9
   2 6,7-Dimethyl-8-(1-D-ribityl)lumazine => 4-(1-D-Ribitylamino)-5-aminouracil + Riboflavin  (cytosol)
   Genes: WP_040979460.1 or (WP_040979458.1 and WP_040979460.1)

47. Riboflavin kinase, EC 2.7.1.26
   ATP + Riboflavin => ADP + FMN + H+  (cytosol)
   Genes: WP_040980191.1

48. FMN adenylyltransferase, EC 2.7.7.2
   ATP + FMN + H+ => Flavin adenine dinucleotide oxidized + Diphosphate  (cytosol)
   Genes: WP_040980191.1

49. FMN reductase, EC 1.5.1.42
   FMN + H+ + Nicotinamide adenine dinucleotide - reduced => Reduced FMN + Nicotinamide adenine dinucleotide  (cytosol)
   Genes: WP_040981231.1 or WP_040983670.1

50. FMN reductase, EC 1.5.1.39
   FMN + H+ + Nicotinamide adenine dinucleotide phosphate - reduced => Reduced FMN + Nicotinamide adenine dinucleotide phosphate  (cytosol)
   Genes: WP_040983404.1 or WP_040983670.1

51. Aspartate 1-decarboxylase, EC 4.1.1.15
   L-Aspartate + H+ => Beta-Alanine + CO2  (cytosol)
   Genes: WP_040978019.1

52. Pantothenate synthase, EC 6.3.2.1
   Beta-Alanine + ATP + (R)-Pantoate => AMP + H+ + (R)-Pantothenate + Diphosphate  (cytosol)
   Genes: WP_040978020.1

53. Pantothenate kinase, EC 2.7.1.33
   ATP + (R)-Pantothenate => D-4'-Phosphopantothenate + ADP + H+  (cytosol)
   Genes: WP_040977619.1 or WP_040978713.1

54. Phosphopantothenate-cysteine ligase, EC 6.3.2.5
   D-4'-Phosphopantothenate + CTP + L-Cysteine => N-((R)-4-Phosphopantothenoyl)-L-cysteine + CMP + H+ + Diphosphate  (cytosol)
   Genes: WP_040980013.1

55. Phosphopantothenoylcysteine decarboxylase, EC 4.1.1.36
   N-((R)-4-Phosphopantothenoyl)-L-cysteine + H+ => CO2 + Pantetheine 4'-phosphate  (cytosol)
   Genes: WP_040980013.1

56. Pantetheine-phosphate adenylyltransferase, EC 2.7.7.3
   ATP + H+ + Pantetheine 4'-phosphate => Dephospho-CoA + Diphosphate  (cytosol)
   Genes: WP_040979913.1

57. Dephospho-CoA kinase, EC 2.7.1.24
   ATP + Dephospho-CoA => ADP + Coenzyme A + H+  (cytosol)
   Genes: WP_040981822.1

58. L-aspartate oxidase
   L-Aspartate + Menaquinone 8 => H+ + Iminoaspartate + Menaquinol 8  (cytosol)

59. Quinolinate synthase, EC 2.5.1.72
   Dihydroxyacetone phosphate + Iminoaspartate => 2 H2O + Phosphate + Quinolinate  (cytosol)

60. Nicotinate-nucleotide diphosphorylase (carboxylating), EC 2.4.2.19
   2 H+ + 5-Phospho-alpha-D-ribose 1-diphosphate + Quinolinate => CO2 + Nicotinate D-ribonucleotide + Diphosphate  (cytosol)

61. 3,4-Dihydroxy-2-butanone-4-phosphate synthase, EC 4.1.99.12
   D-Ribulose 5-phosphate => 3,4-dihydroxy-2-butanone 4-phosphate + Formate + H+  (cytosol)
   Genes: WP_040979459.1

62. Erythrose 4-phosphate dehydrogenase, EC 1.2.1.72
   D-Erythrose 4-phosphate + H2O + Nicotinamide adenine dinucleotide <=> 4-Phospho-D-erythronate + 2 H+ + Nicotinamide adenine dinucleotide - reduced  (cytosol)

63. Erythronate 4-phosphate (4per) dehydrogenase, EC 1.1.1.290
   4-Phospho-D-erythronate + Nicotinamide adenine dinucleotide <=> H+ + Nicotinamide adenine dinucleotide - reduced + 2-Oxo-3-hydroxy-4-phosphobutanoate  (cytosol)
   Genes: WP_040983121.1

64. GDP diphosphokinase, EC 2.7.6.5
   ATP + GDP => AMP + H+ + Guanosine 3',5'-bis(diphosphate)  (cytosol)
   Genes: WP_040983500.1

65. Guanosine-3',5'-bis(diphosphate) 3'-diphosphatase, EC 3.1.7.2
   H2O + Guanosine 3',5'-bis(diphosphate) => GDP + Diphosphate  (cytosol)
   Genes: WP_040983500.1

66. GTP cyclohydrolase I, EC 3.5.4.16
   GTP + H2O => 2-Amino-4-hydroxy-6-(erythro-1,2,3-trihydroxypropyl)dihydropteridine triphosphate + Formate + H+  (cytosol)
   Genes: WP_040983521.1 or WP_040985387.1

67. Dihydroneopterin triphosphate pyrophosphatase, EC 3.6.1.67
   2-Amino-4-hydroxy-6-(erythro-1,2,3-trihydroxypropyl)dihydropteridine triphosphate + H2O => Dihydroneopterin monophosphate + H+ + Diphosphate  (cytosol)
   Genes: WP_040978008.1 or WP_040979264.1 or WP_040979491.1 or WP_040980506.1 or WP_052400717.1 or WP_074435685.1

68. Dihydroneopterin monophosphate dephosphorylase, EC 3.6.1.-
   Dihydroneopterin monophosphate + H2O => Dihydroneopterin + Phosphate  (cytosol)
   Genes: WP_040979785.1 or WP_040980506.1 or WP_074435685.1 or WP_081922259.1

69. Dihydroneopterin aldolase reversible, EC 4.1.2.25
   Dihydroneopterin <=> 6-hydroxymethyl dihydropterin + Glycolaldehyde  (cytosol)
   Genes: WP_040977616.1

70. 6-hydroxymethyl-dihydropterin pyrophosphokinase, EC 2.7.6.3
   6-hydroxymethyl dihydropterin + ATP => 6-hydroxymethyl-dihydropterin pyrophosphate + AMP + H+  (cytosol)

71. GTP diphosphokinase, EC 2.7.6.5
   ATP + GTP => AMP + Guanosine 3'-diphosphate 5'-triphosphate + H+  (cytosol)
   Genes: WP_040979707.1 or WP_040983500.1

72. Guanosine 3'-diphosphate 5'-triphosphate 3'-diphosphatase, EC 3.1.7.2
   Guanosine 3'-diphosphate 5'-triphosphate + H2O => GTP + Diphosphate  (cytosol)
   Genes: WP_040983500.1

73. Hydroxyethylthiazole kinase, EC 2.7.1.50
   4-Methyl-5-(2-hydroxyethyl)-thiazole + ATP => 4-Methyl-5-(2-phosphoethyl)-thiazole + ADP + H+  (cytosol)
   Genes: WP_040983355.1

74. Hydroxymethylpyrimidine kinase (ATP), EC 2.7.1.49
   4-Amino-5-hydroxymethyl-2-methylpyrimidine + ATP => 4-Amino-2-methyl-5-phosphomethylpyrimidine + ADP + H+  (cytosol)
   Genes: WP_040982299.1 or WP_040983357.1

75. Phosphomethylpyrimidine kinase, EC 2.7.4.7
   4-Amino-2-methyl-5-phosphomethylpyrimidine + ATP => 2-Methyl-4-amino-5-hydroxymethylpyrimidine diphosphate + ADP  (cytosol)
   Genes: WP_040982299.1 or WP_040983357.1

76. 2-Methyl-4-amino-5-hydroxymethylpyrimidine diphosphatase
   2-Methyl-4-amino-5-hydroxymethylpyrimidine diphosphate + H2O => 4-Amino-2-methyl-5-phosphomethylpyrimidine + H+ + Phosphate  (cytosol)
   Genes: WP_040978794.1

77. Isochorismate synthase, EC 5.4.4.2
   Chorismate <=> Isochorismate  (cytosol)
   Genes: WP_040979050.1

78. 3-methyl-2-oxobutanoate hydroxymethyltransferase, EC 2.1.2.11
   3-Methyl-2-oxobutanoate + H2O + 5,10-Methylenetetrahydrofolate => 2-Dehydropantoate + 5,6,7,8-Tetrahydrofolate  (cytosol)
   Genes: WP_040979129.1

79. 2-dehydropantoate 2-reductase, EC 1.1.1.169
   2-Dehydropantoate + H+ + Nicotinamide adenine dinucleotide phosphate - reduced => Nicotinamide adenine dinucleotide phosphate + (R)-Pantoate  (cytosol)
   Genes: WP_040978021.1

80. NAD diphosphatase, EC 3.6.1.9
   H2O + Nicotinamide adenine dinucleotide => AMP + 2 H+ + NMN  (cytosol)
   Genes: WP_040984781.1

81. Nicotinamide-nucleotide adenylyltransferase, EC 2.7.7.18
   ATP + H+ + NMN => Nicotinamide adenine dinucleotide + Diphosphate  (cytosol)
   Genes: WP_040980276.1

82. NAD kinase, EC 2.7.1.23
   ATP + Nicotinamide adenine dinucleotide => ADP + H+ + Nicotinamide adenine dinucleotide phosphate  (cytosol)
   Genes: WP_040979708.1

83. NADP phosphatase, EC 3.1.3.-
   H2O + Nicotinamide adenine dinucleotide phosphate => Nicotinamide adenine dinucleotide + Phosphate  (cytosol)

84. NAD synthase (nh3), EC 6.3.1.5
   ATP + Deamino-NAD+ + Ammonium => AMP + H+ + Nicotinamide adenine dinucleotide + Diphosphate  (cytosol)
   Genes: WP_040983157.1

85. Nicotinamidase, EC 3.5.1.19
   H2O + Nicotinamide => Nicotinate + Ammonium  (cytosol)
   Genes: WP_040981531.1 or WP_040984949.1

86. O-succinylbenzoate-CoA synthase, EC 4.2.1.113
   2-Succinyl-6-hydroxy-2,4-cyclohexadiene-1-carboxylate => H2O + O-Succinylbenzoate  (cytosol)
   Genes: WP_040977830.1

87. O-succinylbenzoate-CoA ligase, EC 6.2.1.26
   ATP + Coenzyme A + O-Succinylbenzoate => AMP + Diphosphate + O-Succinylbenzoyl-CoA  (cytosol)
   Genes: WP_040979056.1

88. Naphthoate synthase, EC 4.1.3.36
   O-Succinylbenzoyl-CoA => Coenzyme A + 1,4-Dihydroxy-2-naphthoate  (cytosol)
   Genes: WP_040979055.1

89. Tyrosine lyase, EC 4.1.99.19
   S-Adenosyl-L-methionine + Nicotinamide adenine dinucleotide phosphate - reduced + L-Tyrosine => P-Cresol + 5'-Deoxyadenosine + Dehydroglycine + H+ + L-Methionine + Nicotinamide adenine dinucleotide phosphate  (cytosol)
   Genes: WP_040979443.1

90. 5'-deoxyadenosine nuclosidase
   5'-Deoxyadenosine + H2O => 5'-deoxyribose + Adenine  (cytosol)

91. Iron-sulfur cluster damage (peroxide, spontaneous)
   2 [4Fe-4S] iron-sulfur cluster + 2 H+ + Hydrogen peroxide => 2 [3Fe-4S] damaged iron-sulfur cluster + 2 Fe3+ + 2 H2O  (cytosol)
   Genes: none (spontaneous)

92. Iron-sulfur cluster repair
   [3Fe-4S] damaged iron-sulfur cluster + Fe2+ => [4Fe-4S] iron-sulfur cluster  (cytosol)